One subsystem of 2013777.0 (lanl/friendlyNets), a genome-scale metabolic model of Firmicutes bacterium HGW-Firmicutes-16: 4 reactions and 5 genes.
The model file names no subsystems; reactions are grouped by the subsystem or pathway that their identifiers have in BiGG, VMH, KEGG or MetaCyc, so a group may be only a fragment of its pathway.

1. rxn45425_c0, EC 4.1.99.22
   A(H2) + S-Adenosyl-L-methionine + GTP <=> 5'-Deoxyadenosine + an oxidized electron carrier + (8S)-3',8-cyclo-7,8-dihydroguanosine 5'-triphosphate + L-Methionine + H+  (cytosol)
   Genes: PKM73954.1

2. rxn45996_c0, EC 4.6.1.17
   H2O + (8S)-3',8-cyclo-7,8-dihydroguanosine 5'-triphosphate <=> 8-amino-2,12,12-trihydroxy-4,4a,5a,6,9,10,11,11a,12,12a-decahydro-[1,3,2]dioxaphosphinino[4',5':5,6]pyrano[3,2-g]pteridine 2-oxide + PPi  (cytosol)
   Genes: PKM72999.1

3. ATP:molybdopterin adenylyltransferase, EC 2.7.7.75
   Molybdopterin + ATP <=> PPi + 5'-O-{[({[(5aR,8R,9aR)-2-amino-4-oxo-6-sulfanyl-7-sulfido-3,5,5a,8,9a,10-hexahydro-4H-pyrano[3,2-g]pteridin-8-yl]methoxy}phosphinato)oxy]phosphinato}adenosine  (cytosol)
   Genes: PKM73949.1

4. adenylyl-molybdopterin:molybdate molybdate transferase (AMP-forming), EC 2.10.1.1
   Molybdate + 5'-O-{[({[(5aR,8R,9aR)-2-amino-4-oxo-6-sulfanyl-7-sulfido-3,5,5a,8,9a,10-hexahydro-4H-pyrano[3,2-g]pteridin-8-yl]methoxy}phosphinato)oxy]phosphinato}adenosine + H+ => Mo-molybdopterin + H2O + AMP  (cytosol)
   Genes: PKM73955.1 or PKM73956.1

Genes: PKM73954.1, PKM72999.1, PKM73955.1, PKM73956.1, PKM73949.1

Subsystem: molybdenum cofactor biosynthesis